A KEGG organism pathway
Organism: Telluria mixta (Prokaryotes > Bacteria > Betaproteobacteria > Telluria) (part 1 of 10)
Projected from a reference pathway through KEGG orthologs, so not all of it need apply to this organism.

## Reaction sequence 1
(1) Acetyl-[acyl-carrier protein] + Malonyl-[acyl-carrier protein] <=> Acetoacetyl-[acp]. Acetyl-[acyl-carrier protein] + Malonyl-[acyl-carrier protein] <=> Acetoacetyl-[acp] + CO2 + Acyl-carrier protein (R04355, EC 2.3.1.179, 2.3.1.41). Catalysed by 3-oxoacyl-[acyl-carrier-protein] synthase I: P0M04_21395; 3-oxoacyl-[acyl-carrier-protein] synthase II: fabF (P0M04_14095), fabF (P0M04_19170), P0M04_21410, P0M04_31615.
(2) Acetoacetyl-[acp] <=> (3R)-3-Hydroxybutanoyl-[acyl-carrier protein]. (3R)-3-Hydroxybutanoyl-[acyl-carrier protein] + NADP+ <=> Acetoacetyl-[acp] + NADPH + H+ (R04533, EC 1.1.1.100). Catalysed by 3-oxoacyl-[acyl-carrier protein] reductase: P0M04_17915, fabG (P0M04_19160), fabG (P0M04_21405), P0M04_28790, P0M04_29130, fabG (P0M04_31585).
(3) (3R)-3-Hydroxybutanoyl-[acyl-carrier protein] <=> But-2-enoyl-[acyl-carrier protein]. (3R)-3-Hydroxybutanoyl-[acyl-carrier protein] <=> But-2-enoyl-[acyl-carrier protein] + H2O (R04428, EC 4.2.1.59). Catalysed by 3-hydroxyacyl-[acyl-carrier-protein] dehydratase: fabZ (P0M04_21800).
(4) But-2-enoyl-[acyl-carrier protein] <=> Butyryl-[acp]. Butyryl-[acp] + NAD+ <=> But-2-enoyl-[acyl-carrier protein] + NADH + H+ (R04429, EC 1.3.1.9). Catalysed by enoyl-[acyl-carrier protein] reductase I: fabI (P0M04_22650). Alternatively: Butyryl-[acp] + NADP+ <=> But-2-enoyl-[acyl-carrier protein] + NADPH + H+ (R04430, EC 1.3.1.10). Catalysed by enoyl-[acyl-carrier protein] reductase I: fabI.
(5) Butyryl-[acp] + Malonyl-[acyl-carrier protein] <=> 3-Oxohexanoyl-[acp]. Butyryl-[acp] + Malonyl-[acyl-carrier protein] <=> 3-Oxohexanoyl-[acp] + CO2 + Acyl-carrier protein (R04952, EC 2.3.1.179, 2.3.1.41). Catalysed by 3-oxoacyl-[acyl-carrier-protein] synthase I: P0M04_21395; 3-oxoacyl-[acyl-carrier-protein] synthase II: fabF, P0M04_21410, P0M04_31615.
(6) 3-Oxohexanoyl-[acp] <=> (3R)-3-Hydroxyhexanoyl-[acyl-carrier protein]. (3R)-3-Hydroxyhexanoyl-[acyl-carrier protein] + NADP+ <=> 3-Oxohexanoyl-[acp] + NADPH + H+ (R04953, EC 1.1.1.100). Catalysed by 3-oxoacyl-[acyl-carrier protein] reductase: P0M04_17915, fabG, P0M04_28790, P0M04_29130.
(7) (3R)-3-Hydroxyhexanoyl-[acyl-carrier protein] <=> trans-Hex-2-enoyl-[acp]. (3R)-3-Hydroxyhexanoyl-[acyl-carrier protein] <=> trans-Hex-2-enoyl-[acp] + H2O (R04954, EC 4.2.1.59). Catalysed by 3-hydroxyacyl-[acyl-carrier-protein] dehydratase: fabZ.
(8) trans-Hex-2-enoyl-[acp] <=> Hexanoyl-[acp]. Hexanoyl-[acp] + NAD+ <=> trans-Hex-2-enoyl-[acp] + NADH + H+ (R04955, EC 1.3.1.9). Catalysed by enoyl-[acyl-carrier protein] reductase I: fabI. Alternatively: Hexanoyl-[acp] + NADP+ <=> trans-Hex-2-enoyl-[acp] + NADPH + H+ (R04956, EC 1.3.1.10). Catalysed by enoyl-[acyl-carrier protein] reductase I: fabI.
(9) Hexanoyl-[acp] + Malonyl-[acyl-carrier protein] <=> 3-Oxooctanoyl-[acp]. Hexanoyl-[acp] + Malonyl-[acyl-carrier protein] <=> 3-Oxooctanoyl-[acp] + CO2 + Acyl-carrier protein (R04957, EC 2.3.1.179, 2.3.1.41). Catalysed by 3-oxoacyl-[acyl-carrier-protein] synthase I: P0M04_21395; 3-oxoacyl-[acyl-carrier-protein] synthase II: fabF, P0M04_21410, P0M04_31615.
(10) 3-Oxooctanoyl-[acp] <=> (3R)-3-Hydroxyoctanoyl-[acyl-carrier protein]. (3R)-3-Hydroxyoctanoyl-[acyl-carrier protein] + NADP+ <=> 3-Oxooctanoyl-[acp] + NADPH + H+ (R04536, EC 1.1.1.100). Catalysed by 3-oxoacyl-[acyl-carrier protein] reductase: P0M04_17915, fabG, P0M04_28790, P0M04_29130.
(11) (3R)-3-Hydroxyoctanoyl-[acyl-carrier protein] <=> trans-Oct-2-enoyl-[acp]. (3R)-3-Hydroxyoctanoyl-[acyl-carrier protein] <=> trans-Oct-2-enoyl-[acp] + H2O (R04537, EC 4.2.1.59). Catalysed by 3-hydroxyacyl-[acyl-carrier-protein] dehydratase: fabZ.
(12) trans-Oct-2-enoyl-[acp] <=> Octanoyl-[acp]. Octanoyl-[acp] + NAD+ <=> trans-Oct-2-enoyl-[acp] + NADH + H+ (R04958, EC 1.3.1.9). Catalysed by enoyl-[acyl-carrier protein] reductase I: fabI. Alternatively: Octanoyl-[acp] + NADP+ <=> trans-Oct-2-enoyl-[acp] + NADPH + H+ (R04959, EC 1.3.1.10). Catalysed by enoyl-[acyl-carrier protein] reductase I: fabI.
(13) Octanoyl-[acp] + Malonyl-[acyl-carrier protein] <=> 3-Oxodecanoyl-[acp]. Octanoyl-[acp] + Malonyl-[acyl-carrier protein] <=> 3-Oxodecanoyl-[acp] + CO2 + Acyl-carrier protein (R04960, EC 2.3.1.179, 2.3.1.41). Catalysed by 3-oxoacyl-[acyl-carrier-protein] synthase I: P0M04_21395; 3-oxoacyl-[acyl-carrier-protein] synthase II: fabF, P0M04_21410, P0M04_31615.
(14) 3-Oxodecanoyl-[acp] <=> (3R)-3-Hydroxydecanoyl-[acyl-carrier protein]. (3R)-3-Hydroxydecanoyl-[acyl-carrier protein] + NADP+ <=> 3-Oxodecanoyl-[acp] + NADPH (R04534, EC 1.1.1.100). Catalysed by 3-oxoacyl-[acyl-carrier protein] reductase: P0M04_17915, fabG, P0M04_28790, P0M04_29130.
(15) (3R)-3-Hydroxydecanoyl-[acyl-carrier protein] <=> trans-Dec-2-enoyl-[acp]. (3R)-3-Hydroxydecanoyl-[acyl-carrier protein] <=> trans-Dec-2-enoyl-[acp] + H2O (R04535, EC 4.2.1.59). Catalysed by 3-hydroxyacyl-[acyl-carrier-protein] dehydratase: fabZ.
(16) trans-Dec-2-enoyl-[acp] <=> Decanoyl-[acp]. Decanoyl-[acp] + NAD+ <=> trans-Dec-2-enoyl-[acp] + NADH + H+ (R04961, EC 1.3.1.9). Catalysed by enoyl-[acyl-carrier protein] reductase I: fabI. Alternatively: Decanoyl-[acp] + NADP+ <=> trans-Dec-2-enoyl-[acp] + NADPH + H+ (R04962, EC 1.3.1.10). Catalysed by enoyl-[acyl-carrier protein] reductase I: fabI.
(17) Decanoyl-[acp] + Malonyl-[acyl-carrier protein] <=> 3-Oxododecanoyl-[acp]. Decanoyl-[acp] + Malonyl-[acyl-carrier protein] <=> 3-Oxododecanoyl-[acp] + CO2 + Acyl-carrier protein (R04963, EC 2.3.1.179, 2.3.1.41). Catalysed by 3-oxoacyl-[acyl-carrier-protein] synthase I: P0M04_21395; 3-oxoacyl-[acyl-carrier-protein] synthase II: fabF, P0M04_21410, P0M04_31615.
(18) 3-Oxododecanoyl-[acp] <=> (3R)-3-Hydroxydodecanoyl-[acyl-carrier protein]. (3R)-3-Hydroxydodecanoyl-[acyl-carrier protein] + NADP+ <=> 3-Oxododecanoyl-[acp] + NADPH + H+ (R04964, EC 1.1.1.100). Catalysed by 3-oxoacyl-[acyl-carrier protein] reductase: P0M04_17915, fabG, P0M04_28790, P0M04_29130.
(19) (3R)-3-Hydroxydodecanoyl-[acyl-carrier protein] <=> trans-Dodec-2-enoyl-[acp]. (3R)-3-Hydroxydodecanoyl-[acyl-carrier protein] <=> trans-Dodec-2-enoyl-[acp] + H2O (R04965, EC 4.2.1.59). Catalysed by 3-hydroxyacyl-[acyl-carrier-protein] dehydratase: fabZ.
(20) trans-Dodec-2-enoyl-[acp] <=> Dodecanoyl-[acyl-carrier protein]. Dodecanoyl-[acyl-carrier protein] + NAD+ <=> trans-Dodec-2-enoyl-[acp] + NADH + H+ (R04724, EC 1.3.1.9). Catalysed by enoyl-[acyl-carrier protein] reductase I: fabI. Alternatively: Dodecanoyl-[acyl-carrier protein] + NADP+ <=> trans-Dodec-2-enoyl-[acp] + NADPH + H+ (R04725, EC 1.3.1.10). Catalysed by enoyl-[acyl-carrier protein] reductase I: fabI.
(21) Dodecanoyl-[acyl-carrier protein] + Malonyl-[acyl-carrier protein] <=> 3-Oxotetradecanoyl-[acp]. Dodecanoyl-[acyl-carrier protein] + Malonyl-[acyl-carrier protein] <=> 3-Oxotetradecanoyl-[acp] + CO2 + Acyl-carrier protein (R04726, EC 2.3.1.179, 2.3.1.41). Catalysed by 3-oxoacyl-[acyl-carrier-protein] synthase I: P0M04_21395; 3-oxoacyl-[acyl-carrier-protein] synthase II: fabF, P0M04_21410, P0M04_31615.
(22) 3-Oxotetradecanoyl-[acp] <=> (3R)-3-Hydroxytetradecanoyl-[acyl-carrier protein]. (3R)-3-Hydroxytetradecanoyl-[acyl-carrier protein] + NADP+ <=> 3-Oxotetradecanoyl-[acp] + NADPH + H+ (R04566, EC 1.1.1.100). Catalysed by 3-oxoacyl-[acyl-carrier protein] reductase: P0M04_17915, fabG, P0M04_28790, P0M04_29130.
(23) (3R)-3-Hydroxytetradecanoyl-[acyl-carrier protein] <=> trans-Tetradec-2-enoyl-[acp]. (3R)-3-Hydroxytetradecanoyl-[acyl-carrier protein] <=> trans-Tetradec-2-enoyl-[acp] + H2O (R04568, EC 4.2.1.59). Catalysed by 3-hydroxyacyl-[acyl-carrier-protein] dehydratase: fabZ.
(24) trans-Tetradec-2-enoyl-[acp] <=> Tetradecanoyl-[acp]. Tetradecanoyl-[acp] + NAD+ <=> trans-Tetradec-2-enoyl-[acp] + NADH + H+ (R04966, EC 1.3.1.9). Catalysed by enoyl-[acyl-carrier protein] reductase I: fabI. Alternatively: Tetradecanoyl-[acp] + NADP+ <=> trans-Tetradec-2-enoyl-[acp] + NADPH + H+ (R04967, EC 1.3.1.10). Catalysed by enoyl-[acyl-carrier protein] reductase I: fabI.
(25) Tetradecanoyl-[acp] + Malonyl-[acyl-carrier protein] <=> 3-Oxohexadecanoyl-[acp]. Tetradecanoyl-[acp] + Malonyl-[acyl-carrier protein] <=> 3-Oxohexadecanoyl-[acp] + CO2 + Acyl-carrier protein (R04968, EC 2.3.1.179, 2.3.1.41). Catalysed by 3-oxoacyl-[acyl-carrier-protein] synthase I: P0M04_21395; 3-oxoacyl-[acyl-carrier-protein] synthase II: fabF, P0M04_21410, P0M04_31615.
(26) 3-Oxohexadecanoyl-[acp] <=> (3R)-3-Hydroxypalmitoyl-[acyl-carrier protein]. (3R)-3-Hydroxypalmitoyl-[acyl-carrier protein] + NADP+ <=> 3-Oxohexadecanoyl-[acp] + NADPH + H+ (R04543, EC 1.1.1.100). Catalysed by 3-oxoacyl-[acyl-carrier protein] reductase: P0M04_17915, fabG, P0M04_28790, P0M04_29130.
(27) (3R)-3-Hydroxypalmitoyl-[acyl-carrier protein] <=> trans-Hexadec-2-enoyl-[acp]. (3R)-3-Hydroxypalmitoyl-[acyl-carrier protein] <=> trans-Hexadec-2-enoyl-[acp] + H2O (R04544, EC 4.2.1.59). Catalysed by 3-hydroxyacyl-[acyl-carrier-protein] dehydratase: fabZ.
(28) trans-Hexadec-2-enoyl-[acp] <=> Hexadecanoyl-[acp]. Hexadecanoyl-[acp] + NAD+ <=> trans-Hexadec-2-enoyl-[acp] + NADH + H+ (R04969, EC 1.3.1.9). Catalysed by enoyl-[acyl-carrier protein] reductase I: fabI. Alternatively: Hexadecanoyl-[acp] + NADP+ <=> trans-Hexadec-2-enoyl-[acp] + NADPH + H+ (R04970, EC 1.3.1.10). Catalysed by enoyl-[acyl-carrier protein] reductase I: fabI.

## Reaction sequence 2
(1) Catechol <=> 2-Hydroxymuconate semialdehyde. Catechol + Oxygen <=> 2-Hydroxymuconate semialdehyde (R00816, EC 1.13.11.2). Catalysed by catechol 2,3-dioxygenase: P0M04_30650.
(2) 2-Hydroxymuconate semialdehyde <=> 2-Hydroxymuconate. 2-Hydroxymuconate semialdehyde + NAD+ + H2O <=> 2-Hydroxymuconate + NADH + H+ (R02762, EC 1.2.1.85). Catalysed by aminomuconate-semialdehyde/2-hydroxymuconate-6-semialdehyde dehydrogenase: P0M04_30680.
(3) 2-Hydroxymuconate <=> gamma-Oxalocrotonate (R03966, EC 5.3.2.6). Catalysed by 4-oxalocrotonate tautomerase: P0M04_01675, P0M04_04980, P0M04_20205.
(4) gamma-Oxalocrotonate <=> 2-Hydroxy-2,4-pentadienoate. gamma-Oxalocrotonate <=> 2-Hydroxy-2,4-pentadienoate + CO2 (R02602, EC 4.1.1.77). Catalysed by 2-oxo-3-hexenedioate decarboxylase: dmpH (P0M04_30670).
(5) 2-Hydroxy-2,4-pentadienoate <=> 4-Hydroxy-2-oxopentanoate. 2-Hydroxy-2,4-pentadienoate + H2O <=> 4-Hydroxy-2-oxopentanoate (R02601, EC 4.2.1.80). Catalysed by 2-oxopent-4-enoate/cis-2-oxohex-4-enoate hydratase: dmpE (P0M04_30675).
(6) 4-Hydroxy-2-oxopentanoate <=> Pyruvate + Acetaldehyde. Acetaldehyde + Pyruvate <=> 4-Hydroxy-2-oxopentanoate (R00750, EC 4.1.3.39). Catalysed by 4-hydroxy 2-oxovalerate aldolase: dmpG (P0M04_05510); 4-hydroxy-2-oxovalerate/4-hydroxy-2-oxohexanoate aldolase: dmpG (P0M04_30655).
(7) Acetaldehyde <=> Acetyl-CoA. Acetaldehyde + CoA + NAD+ <=> Acetyl-CoA + NADH + H+ (R00228, EC 1.2.1.10). Catalysed by acetaldehyde dehydrogenase: P0M04_05505; acetaldehyde/propanal dehydrogenase: P0M04_30660.
(8) New starting compound: 4-Methylcatechol <=> 2-Hydroxy-5-methyl-cis,cis-muconic semialdehyde. 4-Methylcatechol + Oxygen <=> 2-Hydroxy-5-methyl-cis,cis-muconic semialdehyde (R05295, EC 1.13.11.2). Catalysed by catechol 2,3-dioxygenase: P0M04_30650.
(9) 2-Hydroxy-5-methyl-cis,cis-muconic semialdehyde <=> 2-Hydroxy-5-methyl-cis,cis-muconate. 2-Hydroxy-5-methyl-cis,cis-muconic semialdehyde + NAD+ + H2O <=> 2-Hydroxy-5-methyl-cis,cis-muconate + NADH + H+ (R05353, EC 1.2.1.85). Catalysed by aminomuconate-semialdehyde/2-hydroxymuconate-6-semialdehyde dehydrogenase: P0M04_30680.
(10) 2-Hydroxy-5-methyl-cis,cis-muconate <=> 2-Oxo-5-methyl-cis-muconate (R05389, EC 5.3.2.6). Catalysed by 4-oxalocrotonate tautomerase: P0M04_01675, P0M04_04980, P0M04_20205.
(11) 2-Oxo-5-methyl-cis-muconate <=> 2-Hydroxy-cis-hex-2,4-dienoate. 2-Oxo-5-methyl-cis-muconate <=> 2-Hydroxy-cis-hex-2,4-dienoate + CO2 (R05374, EC 4.1.1.77). Catalysed by 2-oxo-3-hexenedioate decarboxylase: dmpH.
(12) 2-Hydroxy-cis-hex-2,4-dienoate <=> 4-Hydroxy-2-oxohexanoic acid. 2-Hydroxy-cis-hex-2,4-dienoate + H2O <=> 4-Hydroxy-2-oxohexanoic acid (R05864, EC 4.2.1.132). Catalysed by 2-oxopent-4-enoate/cis-2-oxohex-4-enoate hydratase: dmpE.
(13) 4-Hydroxy-2-oxohexanoic acid <=> Pyruvate + Propanal. Propanal + Pyruvate <=> 4-Hydroxy-2-oxohexanoic acid (R05298, EC 4.1.3.43). Catalysed by 4-hydroxy-2-oxovalerate/4-hydroxy-2-oxohexanoate aldolase: dmpG.
(14) Propanal <=> Propanoyl-CoA. Propanal + NAD+ + CoA <=> Propanoyl-CoA + NADH + H+ (R09097, EC 1.2.1.87). Catalysed by acetaldehyde/propanal dehydrogenase: P0M04_30660.

## Reaction sequence 3 (genes listed for only part of it)
(1) GTP <=> Formamidopyrimidine nucleoside triphosphate. GTP + H2O <=> Formamidopyrimidine nucleoside triphosphate (R00428, EC 3.5.4.16). Catalysed by GTP cyclohydrolase IA: folE (P0M04_10315).
(2) Formamidopyrimidine nucleoside triphosphate <=> 2,5-Diaminopyrimidine nucleoside triphosphate. Formamidopyrimidine nucleoside triphosphate + H2O <=> 2,5-Diaminopyrimidine nucleoside triphosphate + Formate (R05046, EC 3.5.4.16). Catalysed by GTP cyclohydrolase IA: folE.
(3) 2,5-Diaminopyrimidine nucleoside triphosphate <=> 2,5-Diamino-6-(5'-triphosphoryl-3',4'-trihydroxy-2'-oxopentyl)-amino-4-oxopyrimidine (R05048, EC 3.5.4.16). Catalysed by GTP cyclohydrolase IA: folE.
(4) 2,5-Diamino-6-(5'-triphosphoryl-3',4'-trihydroxy-2'-oxopentyl)-amino-4-oxopyrimidine <=> 7,8-Dihydroneopterin 3'-triphosphate. 7,8-Dihydroneopterin 3'-triphosphate + H2O <=> 2,5-Diamino-6-(5'-triphosphoryl-3',4'-trihydroxy-2'-oxopentyl)-amino-4-oxopyrimidine (R04639, EC 3.5.4.16). Catalysed by GTP cyclohydrolase IA: folE.
(5) 7,8-Dihydroneopterin 3'-triphosphate <=> Dihydroneopterin phosphate. 7,8-Dihydroneopterin 3'-triphosphate + H2O <=> Dihydroneopterin phosphate + Diphosphate (R04638, EC 3.6.1.67). Catalysed by dihydroneopterin triphosphate diphosphatase: nudB (P0M04_06515).
(6) Dihydroneopterin phosphate <=> 7,8-Dihydroneopterin. Reaction R04621. No gene is listed for this step.
  Alternative to steps 5-6: 7,8-Dihydroneopterin 3'-triphosphate <=> 7,8-Dihydroneopterin. 7,8-Dihydroneopterin 3'-triphosphate + 3 H2O <=> 7,8-Dihydroneopterin + 3 Orthophosphate (R04620, EC 3.1.3.1). Catalysed by alkaline phosphatase D: P0M04_10765.
(7) 7,8-Dihydroneopterin <=> 6-(Hydroxymethyl)-7,8-dihydropterin. 7,8-Dihydroneopterin <=> Glycolaldehyde + 6-(Hydroxymethyl)-7,8-dihydropterin (R03504, EC 4.1.2.25). Catalysed by 7,8-dihydroneopterin aldolase/epimerase/oxygenase: P0M04_07625.
(8) 6-(Hydroxymethyl)-7,8-dihydropterin <=> 6-Hydroxymethyl-7,8-dihydropterin diphosphate. ATP + 6-(Hydroxymethyl)-7,8-dihydropterin <=> AMP + 6-Hydroxymethyl-7,8-dihydropterin diphosphate (R03503, EC 2.7.6.3). Catalysed by 2-amino-4-hydroxy-6-hydroxymethyldihydropteridine diphosphokinase: folK (P0M04_11655).
(9) From the product of step 7: 6-(Hydroxymethyl)-7,8-dihydropterin <=> Dihydropteroate. 6-(Hydroxymethyl)-7,8-dihydropterin + 4-Aminobenzoate <=> Dihydropteroate + H2O (R03066, EC 2.5.1.15). Catalysed by dihydropteroate synthase: folP (P0M04_31155).
(10) From the product of step 8: 6-Hydroxymethyl-7,8-dihydropterin diphosphate <=> Dihydropteroate. 6-Hydroxymethyl-7,8-dihydropterin diphosphate + 4-Aminobenzoate <=> Diphosphate + Dihydropteroate (R03067, EC 2.5.1.15). Catalysed by dihydropteroate synthase: folP.
(11) Dihydropteroate <=> Dihydrofolate. ATP + Dihydropteroate + L-Glutamate <=> ADP + Orthophosphate + Dihydrofolate (R02237, EC 6.3.2.12, 6.3.2.17). Catalysed by dihydrofolate synthase / folylpolyglutamate synthase: folC (P0M04_16695).
(12) Dihydrofolate <=> Tetrahydrofolate. Tetrahydrofolate + NAD+ <=> Dihydrofolate + NADH + H+ (R00936, EC 1.5.1.3). Catalysed by dihydrofolate reductase: P0M04_27610. Alternatively: Tetrahydrofolate + NADP+ <=> Dihydrofolate + NADPH + H+ (R00939, EC 1.5.1.3). Catalysed by dihydrofolate reductase: P0M04_27610.

## Reaction sequence 4
(1) Acetyl-CoA + Oxaloacetate <=> Citrate. Citrate + CoA <=> Acetyl-CoA + H2O + Oxaloacetate (R00351, EC 2.3.3.1, 2.3.3.5). Catalysed by citrate synthase: gltA (P0M04_17195); 2-methylcitrate synthase: prpC (P0M04_00155).
(2) Citrate <=> Isocitrate. Citrate <=> cis-Aconitate + H2O (R01325, EC 4.2.1.3). Catalysed by aconitate hydratase: acnA (P0M04_17145); aconitate hydratase 2 / 2-methylisocitrate dehydratase: P0M04_19740. Then: Isocitrate <=> cis-Aconitate + H2O (R01900, EC 4.2.1.3). Catalysed by aconitate hydratase: acnA; aconitate hydratase 2 / 2-methylisocitrate dehydratase: P0M04_19740. Alternatively: Citrate <=> Isocitrate (R01324, EC 4.2.1.3). Catalysed by aconitate hydratase: acnA; aconitate hydratase 2 / 2-methylisocitrate dehydratase: P0M04_19740.
(3) Isocitrate <=> 2-Oxoglutarate. Isocitrate + NADP+ <=> Oxalosuccinate + NADPH + H+ (R01899, EC 1.1.1.42). Catalysed by isocitrate dehydrogenase: icd (P0M04_00215), P0M04_14365. Then: Oxalosuccinate <=> 2-Oxoglutarate + CO2 (R00268, EC 1.1.1.42). Catalysed by isocitrate dehydrogenase: icd, P0M04_14365. Alternatively: Isocitrate + NADP+ <=> 2-Oxoglutarate + CO2 + NADPH + H+ (R00267, EC 1.1.1.42). Catalysed by isocitrate dehydrogenase: icd, P0M04_14365.
(4) 2-Oxoglutarate + Enzyme N6-(lipoyl)lysine => [Dihydrolipoyllysine-residue succinyltransferase] S-succinyldihydrolipoyllysine. 2-Oxoglutarate + Thiamin diphosphate <=> 3-Carboxy-1-hydroxypropyl-ThPP + CO2 (R00621, EC 1.2.4.2). Catalysed by 2-oxoglutarate dehydrogenase E1 component: P0M04_17390. Then: 3-Carboxy-1-hydroxypropyl-ThPP + Enzyme N6-(lipoyl)lysine <=> [Dihydrolipoyllysine-residue succinyltransferase] S-succinyldihydrolipoyllysine + Thiamin diphosphate (R03316, EC 1.2.4.2). Catalysed by 2-oxoglutarate dehydrogenase E1 component: P0M04_17390. Alternatively: 2-Oxoglutarate + Enzyme N6-(lipoyl)lysine <=> [Dihydrolipoyllysine-residue succinyltransferase] S-succinyldihydrolipoyllysine + CO2 (R01700, EC 1.2.4.2). Catalysed by 2-oxoglutarate dehydrogenase E1 component: P0M04_17390.
(5) [Dihydrolipoyllysine-residue succinyltransferase] S-succinyldihydrolipoyllysine => Succinyl-CoA + Enzyme N6-(dihydrolipoyl)lysine. Succinyl-CoA + Enzyme N6-(dihydrolipoyl)lysine <=> CoA + [Dihydrolipoyllysine-residue succinyltransferase] S-succinyldihydrolipoyllysine (R02570, EC 2.3.1.61). Catalysed by 2-oxoglutarate dehydrogenase E2 component (dihydrolipoamide succinyltransferase): odhB (P0M04_17395).
(6) Enzyme N6-(dihydrolipoyl)lysine <=> Enzyme N6-(lipoyl)lysine. Enzyme N6-(dihydrolipoyl)lysine + NAD+ <=> Enzyme N6-(lipoyl)lysine + NADH + H+ (R07618, EC 1.8.1.4). Catalysed by dihydrolipoyl dehydrogenase: P0M04_09975, lpdA (P0M04_14275), lpdA (P0M04_17405), lpdA (P0M04_25715).
(7) Succinyl-CoA <=> Succinate. ATP + Succinate + CoA <=> ADP + Orthophosphate + Succinyl-CoA (R00405, EC 6.2.1.5). Catalysed by succinyl-CoA synthetase alpha subunit: sucD (P0M04_11750); succinyl-CoA synthetase beta subunit: sucC (P0M04_11745). Alternatively: Succinyl-CoA + Acetate <=> Acetyl-CoA + Succinate (R10343, EC 2.8.3.18). Catalysed by succinyl-CoA:acetate CoA-transferase: P0M04_05635.
(8) Succinate <=> Fumarate. Quinone + Succinate <=> Hydroquinone + Fumarate (R02164, EC 1.3.5.1). Catalysed by succinate dehydrogenase flavoprotein subunit: sdhA (P0M04_17180), sdhA (P0M04_27225); succinate dehydrogenase iron-sulfur subunit: P0M04_17185, P0M04_27220; succinate dehydrogenase cytochrome b subunit: sdhC (P0M04_17170), sdhC (P0M04_27235); succinate dehydrogenase membrane anchor subunit: sdhD (P0M04_17175), sdhD (P0M04_27230).
(9) Fumarate <=> (S)-Malate. (S)-Malate <=> Fumarate + H2O (R01082, EC 4.2.1.2). Catalysed by fumarate hydratase, class I: P0M04_01850; fumarate hydratase, class II: fumC (P0M04_00915).
(10) (S)-Malate <=> Oxaloacetate. (S)-Malate + NAD+ <=> Oxaloacetate + NADH + H+ (R00342, EC 1.1.1.37). Catalysed by malate dehydrogenase: P0M04_17160.

## Reaction sequence 5
(1) 5-Phospho-alpha-D-ribose 1-diphosphate + L-Glutamine <=> 5-Phosphoribosylamine. 5-Phosphoribosylamine + Diphosphate + L-Glutamate <=> L-Glutamine + 5-Phospho-alpha-D-ribose 1-diphosphate + H2O (R01072, EC 2.4.2.14). Catalysed by amidophosphoribosyltransferase: purF (P0M04_16710).
(2) 5-Phosphoribosylamine <=> 5'-Phosphoribosylglycinamide. ATP + 5-Phosphoribosylamine + Glycine <=> ADP + Orthophosphate + 5'-Phosphoribosylglycinamide (R04144, EC 6.3.4.13). Catalysed by phosphoribosylamine---glycine ligase: purD (P0M04_13710).
(3) 5'-Phosphoribosylglycinamide <=> 5'-Phosphoribosyl-N-formylglycinamide. 10-Formyltetrahydrofolate + 5'-Phosphoribosylglycinamide <=> Tetrahydrofolate + 5'-Phosphoribosyl-N-formylglycinamide (R04325, EC 2.1.2.2). Catalysed by phosphoribosylglycinamide formyltransferase 1: purN (P0M04_14660). Alternatively: Formate + ATP + 5'-Phosphoribosylglycinamide <=> ADP + Orthophosphate + 5'-Phosphoribosyl-N-formylglycinamide (R06974, EC 6.3.1.21). Catalysed by phosphoribosylglycinamide formyltransferase 2: purT (P0M04_17660).
(4) 5'-Phosphoribosyl-N-formylglycinamide <=> 2-(Formamido)-N1-(5'-phosphoribosyl)acetamidine. ATP + 5'-Phosphoribosyl-N-formylglycinamide + L-Glutamine + H2O <=> ADP + Orthophosphate + 2-(Formamido)-N1-(5'-phosphoribosyl)acetamidine + L-Glutamate (R04463, EC 6.3.5.3). Catalysed by phosphoribosylformylglycinamidine synthase: purL (P0M04_26940).
(5) 2-(Formamido)-N1-(5'-phosphoribosyl)acetamidine <=> Aminoimidazole ribotide. ATP + 2-(Formamido)-N1-(5'-phosphoribosyl)acetamidine <=> ADP + Orthophosphate + Aminoimidazole ribotide (R04208, EC 6.3.3.1). Catalysed by phosphoribosylformylglycinamidine cyclo-ligase: purM (P0M04_11680).
(6) Aminoimidazole ribotide <=> 5-Carboxyamino-1-(5-phospho-D-ribosyl)imidazole. ATP + Aminoimidazole ribotide + HCO3- <=> ADP + Orthophosphate + 5-Carboxyamino-1-(5-phospho-D-ribosyl)imidazole (R07404, EC 6.3.4.18). Catalysed by 5-(carboxyamino)imidazole ribonucleotide synthase: P0M04_11870.
(7) 5-Carboxyamino-1-(5-phospho-D-ribosyl)imidazole <=> 1-(5-Phospho-D-ribosyl)-5-amino-4-imidazolecarboxylate (R07405, EC 5.4.99.18). Catalysed by 5-(carboxyamino)imidazole ribonucleotide mutase: purE (P0M04_11865).
(8) 1-(5-Phospho-D-ribosyl)-5-amino-4-imidazolecarboxylate <=> 1-(5'-Phosphoribosyl)-5-amino-4-(N-succinocarboxamide)-imidazole. ATP + 1-(5-Phospho-D-ribosyl)-5-amino-4-imidazolecarboxylate + L-Aspartate <=> ADP + Orthophosphate + 1-(5'-Phosphoribosyl)-5-amino-4-(N-succinocarboxamide)-imidazole (R04591, EC 6.3.2.6). Catalysed by phosphoribosylaminoimidazole-succinocarboxamide synthase: P0M04_11860.
(9) 1-(5'-Phosphoribosyl)-5-amino-4-(N-succinocarboxamide)-imidazole <=> 1-(5'-Phosphoribosyl)-5-amino-4-imidazolecarboxamide. 1-(5'-Phosphoribosyl)-5-amino-4-(N-succinocarboxamide)-imidazole <=> Fumarate + 1-(5'-Phosphoribosyl)-5-amino-4-imidazolecarboxamide (R04559, EC 4.3.2.2). Catalysed by adenylosuccinate lyase: purB (P0M04_11055).
(10) 1-(5'-Phosphoribosyl)-5-amino-4-imidazolecarboxamide <=> 1-(5'-Phosphoribosyl)-5-formamido-4-imidazolecarboxamide. 10-Formyltetrahydrofolate + 1-(5'-Phosphoribosyl)-5-amino-4-imidazolecarboxamide <=> Tetrahydrofolate + 1-(5'-Phosphoribosyl)-5-formamido-4-imidazolecarboxamide (R04560, EC 2.1.2.3). Catalysed by phosphoribosylaminoimidazolecarboxamide formyltransferase / IMP cyclohydrolase: purH (P0M04_04290).
(11) 1-(5'-Phosphoribosyl)-5-formamido-4-imidazolecarboxamide <=> IMP. IMP + H2O <=> 1-(5'-Phosphoribosyl)-5-formamido-4-imidazolecarboxamide (R01127, EC 3.5.4.10). Catalysed by phosphoribosylaminoimidazolecarboxamide formyltransferase / IMP cyclohydrolase: purH.

## Reaction sequence 6
(1) Pyruvate <=> (S)-2-Acetolactate. (S)-2-Acetolactate + CO2 <=> 2 Pyruvate (R00226, EC 2.2.1.6). Catalysed by acetolactate synthase I/II/III large subunit: P0M04_03485, P0M04_05495, P0M04_17980, ilvB (P0M04_19760), P0M04_30130, P0M04_30320; acetolactate synthase I/III small subunit: ilvN (P0M04_17985).
(2) (S)-2-Acetolactate <=> 3-Hydroxy-3-methyl-2-oxobutanoic acid (R05071, EC 1.1.1.86). Catalysed by ketol-acid reductoisomerase: ilvC (P0M04_17990).
(3) 3-Hydroxy-3-methyl-2-oxobutanoic acid => (R)-2,3-Dihydroxy-3-methylbutanoate. (R)-2,3-Dihydroxy-3-methylbutanoate + NADP+ <=> 3-Hydroxy-3-methyl-2-oxobutanoic acid + NADPH + H+ (R04440, EC 1.1.1.86). Catalysed by ketol-acid reductoisomerase: ilvC.
  Alternative to steps 2-3: (S)-2-Acetolactate => (R)-2,3-Dihydroxy-3-methylbutanoate. (R)-2,3-Dihydroxy-3-methylbutanoate + NADP+ <=> (S)-2-Acetolactate + NADPH + H+ (R04439, EC 1.1.1.86). Catalysed by ketol-acid reductoisomerase: ilvC.
(4) (R)-2,3-Dihydroxy-3-methylbutanoate <=> 3-Methyl-2-oxobutanoic acid. (R)-2,3-Dihydroxy-3-methylbutanoate <=> 3-Methyl-2-oxobutanoic acid + H2O (R04441, EC 4.2.1.9). Catalysed by dihydroxy-acid dehydratase: ilvD (P0M04_14220), ilvD (P0M04_29440).
(5) 3-Methyl-2-oxobutanoic acid <=> L-Valine. L-Valine + 2-Oxoglutarate <=> 3-Methyl-2-oxobutanoic acid + L-Glutamate (R01214, EC 2.6.1.42). Catalysed by branched-chain amino acid aminotransferase: P0M04_32225.
(6) New starting compound: 2-Oxobutanoate <=> (S)-2-Aceto-2-hydroxybutanoate. Pyruvate + 2-Oxobutanoate <=> (S)-2-Aceto-2-hydroxybutanoate + CO2 (R08648, EC 2.2.1.6). Catalysed by acetolactate synthase I/II/III large subunit: P0M04_03485, P0M04_05495, P0M04_17980, ilvB, P0M04_30130, P0M04_30320; acetolactate synthase I/III small subunit: ilvN.
(7) (S)-2-Aceto-2-hydroxybutanoate <=> (R)-3-Hydroxy-3-methyl-2-oxopentanoate (R05069, EC 1.1.1.86). Catalysed by ketol-acid reductoisomerase: ilvC.
(8) (R)-3-Hydroxy-3-methyl-2-oxopentanoate => (R)-2,3-Dihydroxy-3-methylpentanoate. (R)-2,3-Dihydroxy-3-methylpentanoate + NADP+ <=> (R)-3-Hydroxy-3-methyl-2-oxopentanoate + NADPH + H+ (R05068, EC 1.1.1.86). Catalysed by ketol-acid reductoisomerase: ilvC.
(9) (R)-2,3-Dihydroxy-3-methylpentanoate <=> (S)-3-Methyl-2-oxopentanoic acid. (R)-2,3-Dihydroxy-3-methylpentanoate <=> (S)-3-Methyl-2-oxopentanoic acid + H2O (R05070, EC 4.2.1.9). Catalysed by dihydroxy-acid dehydratase: ilvD.
(10) (S)-3-Methyl-2-oxopentanoic acid <=> L-Isoleucine. L-Isoleucine + 2-Oxoglutarate <=> (S)-3-Methyl-2-oxopentanoic acid + L-Glutamate (R02199, EC 2.6.1.42). Catalysed by branched-chain amino acid aminotransferase: P0M04_32225.

## Reaction sequence 7
(1) L-Glutamate <=> L-Glutamyl-tRNA(Glu). tRNA(Glu) + L-Glutamate + ATP <=> L-Glutamyl-tRNA(Glu) + Diphosphate + AMP (R05578, EC 6.1.1.17). Catalysed by glutamyl-tRNA synthetase: gltX (P0M04_18950).
(2) L-Glutamyl-tRNA(Glu) <=> (S)-4-Amino-5-oxopentanoate. L-Glutamyl-tRNA(Glu) + NADPH + H+ <=> (S)-4-Amino-5-oxopentanoate + tRNA(Glu) + NADP+ (R04109, EC 1.2.1.70). Catalysed by glutamyl-tRNA reductase: hemA (P0M04_08550).
(3) (S)-4-Amino-5-oxopentanoate <=> 5-Aminolevulinate. 5-Aminolevulinate <=> (S)-4-Amino-5-oxopentanoate (R02272, EC 5.4.3.8). Catalysed by glutamate-1-semialdehyde 2,1-aminomutase: hemL (P0M04_12900).
(4) 5-Aminolevulinate <=> Porphobilinogen. 2 5-Aminolevulinate <=> Porphobilinogen + 2 H2O (R00036, EC 4.2.1.24). Catalysed by porphobilinogen synthase: hemB (P0M04_06970).
(5) Porphobilinogen <=> Hydroxymethylbilane. 4 Porphobilinogen + H2O <=> Hydroxymethylbilane + 4 Ammonia (R00084, EC 2.5.1.61). Catalysed by hydroxymethylbilane synthase: hemC (P0M04_31830).
(6) Hydroxymethylbilane <=> Uroporphyrinogen III. Hydroxymethylbilane <=> Uroporphyrinogen III + H2O (R03165, EC 4.2.1.75). Catalysed by uroporphyrinogen-III synthase: P0M04_31825.
(7) Uroporphyrinogen III <=> Coproporphyrinogen III. Uroporphyrinogen III <=> Coproporphyrinogen III + 4 CO2 (R03197, EC 4.1.1.37). Catalysed by uroporphyrinogen decarboxylase: hemE (P0M04_09965).
(8) Coproporphyrinogen III <=> Protoporphyrinogen IX. Coproporphyrinogen III + Oxygen <=> Protoporphyrinogen IX + 2 CO2 + 2 H2O (R03220, EC 1.3.3.3). Catalysed by coproporphyrinogen III oxidase: hemF (P0M04_13690). Alternatively: Coproporphyrinogen III + 2 S-Adenosyl-L-methionine <=> Protoporphyrinogen IX + 2 CO2 + 2 L-Methionine + 2 5'-Deoxyadenosine (R06895, EC 1.3.98.3). Catalysed by oxygen-independent coproporphyrinogen III oxidase: hemN (P0M04_20285), hemN (P0M04_22700).
(9) Protoporphyrinogen IX <=> Protoporphyrin. Protoporphyrinogen IX + 3 Acceptor <=> Protoporphyrin + 3 Reduced acceptor (R12605, EC 1.3.99.-). Catalysed by protoporphyrinogen IX oxidase: P0M04_11335.
(10) Protoporphyrin <=> Heme. Protoporphyrin + Fe2+ <=> Heme + 2 H+ (R00310, EC 4.98.1.1). Catalysed by protoporphyrin/coproporphyrin ferrochelatase: hemH (P0M04_11545).

## Reaction sequence 8
(1) alpha-D-Glucose <=> alpha-D-Glucose 6-phosphate. ATP + alpha-D-Glucose <=> ADP + alpha-D-Glucose 6-phosphate (R01786, EC 2.7.1.2). Catalysed by glucokinase: P0M04_02400, P0M04_14080, glk (P0M04_14140), P0M04_14510, glk (P0M04_21030), P0M04_25535, P0M04_29145, glk (P0M04_30175).

The pathway described above: Metabolic pathways - Telluria mixta
KEGG pathway tmj01100
Class: Pathway map
